Arginine and proline metabolism in Homo sapiens
Subsystem of MCF7_ecModel_deletions_AcCoA (SysBioChalmers/EnzymeConstrained_humanModels), a genome-scale metabolic model of Homo sapiens. It holds 35 reactions and 17 genes.

1. HMR_8607
   4-methylthio-2-oxobutanoic acid + glutamine + 2 H+ -> glutamate + methionine  (cytosol)
   Genes: PYCR3 or PYCR2 or PYCR1

2. (No1)
   CO2 [mitochondria] + H2O [mitochondria] + 6.61376e-11 prot_Q9Y2D0 [extracellular] -> H+ [mitochondria] + HCO3- [mitochondria]
   Genes: CA5B

3. (No1)
   H+ [cytosol] + SAM [cytosol] + 1.02653e-06 prot_P17707 [extracellular] -> CO2 [cytosol] + S-adenosylmethioninamine [cytosol]
   Genes: AMD1

4. (No1)
   putrescine [cytosol] + S-adenosylmethioninamine [cytosol] + 0.000146199 prot_P19623 [extracellular] -> 5-methylthioadenosine [cytosol] + H+ [cytosol] + spermidine [cytosol]
   Genes: SRM

5. (No1)
   5-methylthioadenosine [cytosol] + Pi [cytosol] + 4.7081e-05 prot_Q13126 [extracellular] -> adenine [cytosol] + methylthioribose-1p [cytosol]
   Genes: MTAP

6. (No1)
   ornithine [cytosol] + 3.57041e-06 prot_P11926 [extracellular] -> CO2 [cytosol] + putrescine [cytosol]
   Genes: ODC1

7. (No1)
   H2O [cytosol] + O2 [cytosol] + putrescine [cytosol] + 9.74659e-09 prot_P19801 [extracellular] -> 4-aminobutanal [cytosol] + H2O2 [cytosol] + NH3 [cytosol]
   Genes: AOC1

8. (arm)
   NAD+ + trans-4-hydroxy-L-proline -> pmet_HMR_4779  (mitochondria)
   Genes: PYCR3 or PYCR2 or PYCR1

9. (arm)
   NADP+ + trans-4-hydroxy-L-proline -> pmet_HMR_4781  (mitochondria)
   Genes: PYCR3 or PYCR2 or PYCR1

10. (No1)
   glutamate [mitochondria] + H+ [mitochondria] + NADH [mitochondria] + 2.31481e-05 prot_P30038 [extracellular] -> H2O [mitochondria] + L-glutamate 5-semialdehyde [mitochondria] + NAD+ [mitochondria]
   Genes: ALDH4A1

11. (reversible) (No1)
   H2O [mitochondria] + L-glutamate 5-semialdehyde [mitochondria] + NAD+ [mitochondria] + 2.31481e-05 prot_P30038 [extracellular] -> glutamate [mitochondria] + H+ [mitochondria] + NADH [mitochondria]
   Genes: ALDH4A1

12. (No1)
   ATP [mitochondria] + glutamate [mitochondria] + 3.12707e-06 prot_P54886 [extracellular] -> ADP [mitochondria] + glutamyl-5-phosphate [mitochondria]
   Genes: ALDH18A1

13. (No1)
   glutamyl-5-phosphate [mitochondria] + H+ [mitochondria] + NADPH [mitochondria] + 3.12707e-06 prot_P54886 [extracellular] -> L-glutamate 5-semialdehyde [mitochondria] + NADP+ [mitochondria] + Pi [mitochondria]
   Genes: ALDH18A1

14. (reversible) (No1)
   glutamate [mitochondria] + L-glutamate 5-semialdehyde [mitochondria] + 2.85339e-06 prot_P04181 [extracellular] -> AKG [mitochondria] + ornithine [mitochondria]
   Genes: OAT

15. (No1)
   AKG [mitochondria] + ornithine [mitochondria] + 2.85339e-06 prot_P04181 [extracellular] -> glutamate [mitochondria] + L-glutamate 5-semialdehyde [mitochondria]
   Genes: OAT

16. (reversible) (No1)
   L-glutamate 5-semialdehyde [mitochondria] + 3.96825e-05 prot_P30038 [extracellular] -> 1-pyrroline-5-carboxylate [mitochondria] + H2O [mitochondria]
   Genes: ALDH4A1

17. (No1)
   1-pyrroline-5-carboxylate [mitochondria] + H2O [mitochondria] + 0.000185185 prot_P30038 [extracellular] -> L-glutamate 5-semialdehyde [mitochondria]
   Genes: ALDH4A1

18. (arm)
   1-pyrroline-5-carboxylate + H+ + NADH -> pmet_HMR_3837  (mitochondria)
   Genes: PYCR3 or PYCR2 or PYCR1

19. (No1)
   1-pyrroline-5-carboxylate [mitochondria] + ubiquinol [mitochondria] + 8.29187e-06 prot_O43272 [extracellular] -> proline [mitochondria] + ubiquinone [mitochondria]
   Genes: PRODH

20. (arm)
   AKG + O2 + proline -> pmet_HMR_4777  (mitochondria)
   Genes: P4HA2 or P4HA1

21. (No1)
   FAD [mitochondria] + proline [mitochondria] + 8.29187e-06 prot_O43272 [extracellular] -> 1-pyrroline-5-carboxylate [mitochondria] + FADH2 [mitochondria]
   Genes: PRODH

22. (arm)
   1-pyrroline-5-carboxylate + H+ + NADPH -> pmet_HMR_8609  (mitochondria)
   Genes: PYCR3 or PYCR2 or PYCR1

23. (reversible) (No1)
   proline [mitochondria] + ubiquinone [mitochondria] + 8.29187e-06 prot_O43272 [extracellular] -> 1-pyrroline-5-carboxylate [mitochondria] + ubiquinol [mitochondria]
   Genes: PRODH

24. (No1)
   1-pyrroline-5-carboxylate [cytosol] + H2O [cytosol] + 0.000185185 prot_P30038 [extracellular] -> L-glutamate 5-semialdehyde [cytosol]
   Genes: ALDH4A1

25. (reversible) (No1)
   L-glutamate 5-semialdehyde [cytosol] + 3.96825e-05 prot_P30038 [extracellular] -> 1-pyrroline-5-carboxylate [cytosol] + H2O [cytosol]
   Genes: ALDH4A1

26. (arm)
   1-pyrroline-5-carboxylate + H+ + NADPH -> pmet_HMR_3833  (cytosol)
   Genes: PYCR3 or PYCR2 or PYCR1

27. (arm)
   1-pyrroline-5-carboxylate + H+ + NADH -> pmet_HMR_3835  (cytosol)
   Genes: PYCR3 or PYCR2 or PYCR1

28. (No1)
   4-aminobutyrate [cytosol] + ATP [cytosol] + histidine [cytosol] + 5.9577e-05 prot_A5YM72 [extracellular] -> AMP [cytosol] + homocarnosine [cytosol] + PPi [cytosol]
   Genes: CARNS1

29. (No1)
   H2O [cytosol] + homocarnosine [cytosol] + 4.48029e-06 prot_Q96KP4 [extracellular] -> 4-aminobutyrate [cytosol] + histidine [cytosol]
   Genes: CNDP2

30. (No1)
   2 H2O [mitochondria] + L-1-pyrroline-3-hydroxy-5-carboxylate [mitochondria] + NAD+ [mitochondria] + 2.31481e-05 prot_P30038 [extracellular] -> H+ [mitochondria] + L-erythro-4-hydroxyglutamate [mitochondria] + NADH [mitochondria]
   Genes: ALDH4A1

31. (No1)
   H+ [mitochondria] + L-erythro-4-hydroxyglutamate [mitochondria] + NADH [mitochondria] + 2.31481e-05 prot_P30038 [extracellular] -> H2O [mitochondria] + L-4-hydroxyglutamate semialdehyde [mitochondria] + NAD+ [mitochondria]
   Genes: ALDH4A1

32. (reversible) (No1)
   L-4-hydroxyglutamate semialdehyde [mitochondria] + 2.31481e-05 prot_P30038 [extracellular] -> H2O [mitochondria] + L-1-pyrroline-3-hydroxy-5-carboxylate [mitochondria]
   Genes: ALDH4A1

33. (No1)
   2 H2O [mitochondria] + L-1-pyrroline-3-hydroxy-5-carboxylate [mitochondria] + NADP+ [mitochondria] + 9.25926e-05 prot_P30038 [extracellular] -> H+ [mitochondria] + L-erythro-4-hydroxyglutamate [mitochondria] + NADPH [mitochondria]
   Genes: ALDH4A1

34. (No1)
   H2O [mitochondria] + L-1-pyrroline-3-hydroxy-5-carboxylate [mitochondria] + 2.31481e-05 prot_P30038 [extracellular] -> L-4-hydroxyglutamate semialdehyde [mitochondria]
   Genes: ALDH4A1

35. (reversible) (No1)
   H2O [mitochondria] + L-4-hydroxyglutamate semialdehyde [mitochondria] + NAD+ [mitochondria] + 2.31481e-05 prot_P30038 [extracellular] -> H+ [mitochondria] + L-erythro-4-hydroxyglutamate [mitochondria] + NADH [mitochondria]
   Genes: ALDH4A1

Genes: PYCR3, PYCR2, PYCR1, ALDH4A1, OAT, PRODH, ALDH18A1, CA5B, AMD1, SRM, ODC1, CARNS1, CNDP2, P4HA2, P4HA1, MTAP, AOC1